Cardiolipin Biosynthesis CL(18:1(11Z)/18:2(9Z,12Z)/20:4(5Z,8Z,11Z,14Z)/18:1(9Z)) (SMP0078896, PW079912)

Organism: Bos taurus
Category: Metabolic

Description
Cardiolipin (CL) is an important component of the inner mitochondrial membrane where it constitutes about 20% of the total lipid composition. It is essential for the optimal function of numerous enzymes that are involved in mitochondrial energy metabolism. (Wikipedia) Cardiolipin biosynthesis occurs mainly in the mitochondria, but there also exists an alternative synthesis route for CDP-diacylglycerol that takes place in the endoplasmic reticulum. This second route may supplement this pathway. All membrane-localized enzymes are coloured dark green in the image. First, dihydroxyacetone phosphate (or glycerone phosphate) from glycolysis is used by the cytosolic enzyme glycerol-3-phosphate dehydrogenase [NAD(+)] to synthesize sn-glycerol 3-phosphate. Second, the mitochondrial outer membrane enzyme glycerol-3-phosphate acyltransferase esterifies an acyl-group to the sn-1 position of sn-glycerol 3-phosphate to form 1-acyl-sn-glycerol 3-phosphate (lysophosphatidic acid or LPA). Third, the enzyme 1-acyl-sn-glycerol-3-phosphate acyltransferase converts LPA into phosphatidic acid (PA or 1,2-diacyl-sn-glycerol 3-phosphate) by esterifying an acyl-group to the sn-2 position of the glycerol backbone. PA is then transferred to the inner mitochondrial membrane to continue cardiolipin synthesis. Fourth, magnesium-dependent phosphatidate cytidylyltransferase catalyzes the conversion of PA into CDP-diacylglycerol. Fifth, CDP-diacylglycerol--glycerol-3-phosphate 3-phosphatidyltransferase synthesizes phosphatidylglycerophosphate (PGP). Sixth, phosphatidylglycerophosphatase and protein-tyrosine phosphatase dephosphorylates PGP to form phosphatidylglycerol (PG). Last, cardiolipin synthase catalyzes the synthesis of cardiolipin by transferring a phosphatidyl group from a second CDP-diacylglycerol to PG. It requires a divalent metal cation cofactor.

Proteins
Glycerol-3-phosphate dehydrogenase [NAD(+)], cytoplasmic (GPD1, Q5EA88); Phosphatidate cytidylyltransferase 2 (CDS2, A0JNC1); Dihydroxyacetone phosphate acyltransferase (GNPAT, A4IF87); CDP-diacylglycerol--glycerol-3-phosphate 3-phosphatidyltransferase, mitochondrial (PGS1, Q2KJ28); CRLS1 protein (CRLS1, A5PJS7); Protein tyrosine phosphatase, mitochondrial 1 (PTPMT1, Q2NKZ7); 1-acyl-sn-glycerol-3-phosphate acyltransferase delta (AGPAT4, Q5E9R2)

Metabolites
CDP-DG(18:1(11Z)/18:2(9Z,12Z)); CDP-DG(20:4(5Z,8Z,11Z,14Z)/18:1(9Z)); CL(18:1(11Z)/18:2(9Z,12Z)/20:4(5Z,8Z,11Z,14Z)/18:1(9Z)); Coenzyme A; Cytidine monophosphate; Cytidine triphosphate; Dihydroxyacetone phosphate; Glycerol 3-phosphate; Hydrogen Ion; LPA(18:1(11Z)/0:0); Linoleoyl-CoA; NAD; NADH; PA(18:1(11Z)/18:2(9Z,12Z)); PG(18:1(11Z)/18:2(9Z,12Z)); PGP(18:1(11Z)/18:2(9Z,12Z)); Phosphate; Pyrophosphate; Water; cis-Vaccenoyl-CoA

Reactions and transport
1. NADH + Dihydroxyacetone phosphate + Hydrogen Ion => NAD + Glycerol 3-phosphate; catalyst: Glycerol-3-phosphate dehydrogenase [NAD(+)], cytoplasmic (GPD1)
2. Glycerol 3-phosphate + cis-Vaccenoyl-CoA => Coenzyme A + LPA(18:1(11Z)/0:0); catalyst: Dihydroxyacetone phosphate acyltransferase (GNPAT)
3. Linoleoyl-CoA + LPA(18:1(11Z)/0:0) => Coenzyme A + PA(18:1(11Z)/18:2(9Z,12Z)); catalyst: 1-acyl-sn-glycerol-3-phosphate acyltransferase delta (AGPAT4)
4. Transport: PA(18:1(11Z)/18:2(9Z,12Z)) [Mitochondrial Outer Membrane] => PA(18:1(11Z)/18:2(9Z,12Z)) [Mitochondrial Inner Membrane]
5. PA(18:1(11Z)/18:2(9Z,12Z)) + Cytidine triphosphate => CDP-DG(18:1(11Z)/18:2(9Z,12Z)) + Pyrophosphate; catalyst: Phosphatidate cytidylyltransferase 2 (CDS2); EC 2.7.7.41
6. CDP-DG(18:1(11Z)/18:2(9Z,12Z)) + Glycerol 3-phosphate => Cytidine monophosphate + PGP(18:1(11Z)/18:2(9Z,12Z)); catalyst: CDP-diacylglycerol--glycerol-3-phosphate 3-phosphatidyltransferase, mitochondrial (PGS1); EC 2.7.8.5
7. PGP(18:1(11Z)/18:2(9Z,12Z)) + Water => PG(18:1(11Z)/18:2(9Z,12Z)) + Phosphate; catalyst: Protein tyrosine phosphatase, mitochondrial 1 (PTPMT1)
8. CDP-DG(20:4(5Z,8Z,11Z,14Z)/18:1(9Z)) + PG(18:1(11Z)/18:2(9Z,12Z)) => Cytidine monophosphate + CL(18:1(11Z)/18:2(9Z,12Z)/20:4(5Z,8Z,11Z,14Z)/18:1(9Z)); catalyst: CRLS1 protein (CRLS1)

Linked pathways
Glycolysis via Dihydroxyacetone phosphate